NAD metabolism in Escherichia coli O7 K1 str CE10
Subsystem of AGORA2 Escherichia coli O7 K1 str CE10, a genome-scale metabolic model of Escherichia coli O7 K1 str CE10, version 2.01. It holds 18 reactions and 19 genes.

1. L-aspartate oxidase (ASPO1), EC 1.4.3.16
   L-aspartate + H2O + O2 => Hydrogen peroxide + Ammonium + Oxaloacetate  (cytosol)
   Genes: CE10_RS15595
   MetaNetX MNXR81763

2. L-aspartate oxidase (ASPO5), EC 1.4.3.16
   L-aspartate + Fumarate => H+ + Iminoaspartate + Succinate  (cytosol)

3. quinolinate synthase (QULNS), EC 4.1.99.-
   Dihydroxyacetone phosphate + Iminoaspartate => 2 H2O + phosphate + quinolinate(2-)  (cytosol)
   Genes: 1072459.4.762.peg
   MetaNetX MNXR84092

4. Nicotinate-Nucleotide Diphosphorylase (Carboxylating) (NNDPR), EC 2.4.2.19
   2 H+ + 5-Phospho-alpha-D-ribose 1-diphosphate + quinolinate(2-) => CO2 + Nicotinate D-ribonucleotide + Diphosphate  (cytosol)
   Genes: 1072459.4.114.peg
   Rhea 12736; KEGG R03348; MetaNetX MNXR101980

5. Nicotinate-Nucleotide Adenylyltransferase (NNATr), EC 2.7.7.1, 2.7.7.18
   ATP + H+ + Nicotinate D-ribonucleotide => Deamino-NAD+ + Diphosphate  (cytosol)
   Genes: 1072459.4.653.peg
   Rhea 22863; KEGG R03005; MetaNetX MNXR101978

6. NAD synthase (nh3) (NADS1), EC 6.3.1.5, 6.3.5.1
   ATP + Deamino-NAD+ + Ammonium => AMP + H+ + NAD+ + Diphosphate  (cytosol)
   Genes: 1072459.4.2045.peg
   Rhea 21191; KEGG R00189; MetaNetX MNXR101897

7. Nicotinate-nucleotide dimethylbenzimidazole phosphoribosyltransferase (NNDMBRT), EC 2.4.2.21
   5,6-Dimethylbenzimidazole + Nicotinate D-ribonucleotide => N1-(5-Phospho-alpha-D-ribosyl)-5,6-dimethylbenzimidazole + H+ + Nicotinate  (cytosol)
   Genes: CE10_RS11885
   MetaNetX MNXR3837

8. NAPRTase (NAPRT), EC 2.4.2.11
   H+ + Nicotinate + 5-Phospho-alpha-D-ribose 1-diphosphate => Nicotinate D-ribonucleotide + Diphosphate  (cytosol)
   Genes: CE10_RS04995
   MetaNetX MNXR101910

9. Nicotinate D-Ribonucleotide Phosphohydrolase (NT5C), EC 3.1.3.-, 3.1.3.5
   H2O + Nicotinate D-ribonucleotide => Nicotinate D-ribonucleoside + phosphate  (cytosol)
   Genes: CE10_RS02350 or CE10_RS23810 or CE10_RS23800 or CE10_RS23795
   Rhea 30938; KEGG R03346; MetaNetX MNXR102027

10. nucleotide phosphatase (NP1_r), EC 2.4.2.1
   H+ + Nicotinate + alpha-D-Ribose 1-phosphate <=> Nicotinate D-ribonucleoside + phosphate  (cytosol)
   Genes: CE10_RS26710
   MetaNetX MNXR3856

11. L-aspartate oxidase (ASPO6), EC 1.4.3.16
   L-aspartate + O2 => Hydrogen peroxide + H+ + Iminoaspartate  (cytosol)
   Genes: 1072459.4.3052.peg
   MetaNetX MNXR81767

12. NAD Kinase (NADK), EC 2.7.1.23
   ATP + NAD+ => ADP + H+ + NADP+  (cytosol)
   Genes: CE10_RS15825
   Rhea 18632; KEGG R00104; MetaNetX MNXR101882

13. NAD kinase (dTTP) (NADK2), EC 2.7.1.23
   dTTP + NAD+ => dTDP + H+ + NADP+  (cytosol)
   Genes: CE10_RS15825
   MetaNetX MNXR94325

14. nicotinamide-nucleotide adenylyltransferase (NMNAT), EC 2.7.7.1, 2.7.7.18
   ATP + H+ + NMN => NAD+ + Diphosphate  (cytosol)
   Genes: CE10_RS26740
   Rhea 21363; KEGG R00137; MetaNetX MNXR95841

15. NMN phosphatase (NMNPH), EC 3.1.3.2
   ADP + H+ + NMN => ATP + N-Ribosylnicotinamide  (cytosol)
   Genes: CE10_RS26740
   MetaNetX MNXR4644

16. Purine-Nucleoside Phosphorylase (PNP), EC 2.4.2.-, 2.4.2.1
   phosphate + N-Ribosylnicotinamide <=> H+ + Nicotinamide + alpha-D-Ribose 1-phosphate  (cytosol)
   Genes: CE10_RS26710
   KEGG R02294; MetaNetX MNXR103048

17. nicotinamidase (NNAM), EC 3.5.1.19
   H2O + Nicotinamide => Nicotinate + Ammonium  (cytosol)
   Genes: CE10_RS10660
   MetaNetX MNXR83458

18. NAD(P) transhydrogenase (B-specific) (THD1), EC 1.6.1.1
   NAD+ + NADPH <=> NADH + NADP+  (cytosol)
   Genes: CE10_RS23920 or CE10_RS09780 or CE10_RS09775
   MetaNetX MNXR3771

Genes: CE10_RS15595, 1072459.4.3052.peg, CE10_RS15825, 1072459.4.2045.peg, CE10_RS04995, CE10_RS26740, CE10_RS10660, 1072459.4.653.peg, CE10_RS11885, 1072459.4.114.peg, CE10_RS26710, CE10_RS02350, CE10_RS23810, CE10_RS23800, CE10_RS23795, 1072459.4.762.peg, CE10_RS23920, CE10_RS09780, CE10_RS09775